Nitrotoluene degradation in Helicobacter pylori XZ274
Subsystem of 1127122.3 (emmamglass/PATHGENN), a genome-scale metabolic model of Helicobacter pylori XZ274. It holds 3 reactions and 2 genes.
The model file names no subsystems; reactions are grouped by the subsystem or pathway that their identifiers have in BiGG, VMH, KEGG or MetaCyc, so a group may be only a fragment of its pathway.
Identifiers like hpq:hp2017_09382 are KEGG genes, often of other species, which seem to stand in for this genome's matching genes.

1. rxn07804, EC 1.-.-.-
   Trinitrotoluene + 2 NADPH + 2 H+ <-> 4-Hydroxylamino-2,6-dinitrotoluene + H2O + 2 NADP  (cytosol)
   Genes: hpq:hp2017_09382 or mrs:Murru_2698

2. rxn07807, EC 1.-.-.-
   2 NADH + 2 H+ + Trinitrotoluene <-> H2O + 2 NAD + 4-Hydroxylamino-2,6-dinitrotoluene  (cytosol)
   Genes: hpq:hp2017_09382 or mrs:Murru_2698

3. rxn07832, EC 1.-.-.-
   2 NADH + 2 H+ + Trinitrotoluene <-> 2-Hydroxylamino-4,6-dinitrotoluene + H2O + 2 NAD  (cytosol)
   Genes: hpq:hp2017_09382 or mrs:Murru_2698

Genes: hpq:hp2017_09382, mrs:Murru_2698